One subsystem of AGORA2 Mycoplasma hyopneumoniae J, a genome-scale metabolic model of Mycoplasma hyopneumoniae J, version 2.01: 4 reactions and 3 genes.
Reactions are grouped by the subsystem they have in other AGORA2 strains.

1. Adenine Phosphoribosyltransferase, EC 2.4.2.7, 2.4.2.8
   Adenine + 5-Phospho-alpha-D-ribose 1-diphosphate -> AMP + Diphosphate  (cytoplasm)
   Genes: MHJ_RS00630 or MHJ_RS00630
   Rhea 16612; KEGG R00190; MetaNetX MNXR95482

2. Guanine Phosphoribosyltransferase, EC 2.4.2.22, 2.4.2.7, 2.4.2.8
   Guanine + 5-Phospho-alpha-D-ribose 1-diphosphate -> GMP + Diphosphate  (cytoplasm)
   Genes: hpt
   Rhea 25427; KEGG R01229; MetaNetX MNXR100409

3. Hypoxanthine Phosphoribosyltransferase (Hypoxanthine), EC 2.4.2.8
   Hypoxanthine + 5-Phospho-alpha-D-ribose 1-diphosphate -> IMP + Diphosphate  (cytoplasm)
   Genes: hpt
   Rhea 17976; KEGG R01132; MetaNetX MNXR100752

4. uracil phosphoribosyltransferase, EC 2.4.2.9
   5-Phospho-alpha-D-ribose 1-diphosphate + uracil -> Diphosphate + UMP  (cytoplasm)
   Genes: unknown gene and (upp or upp)
   KEGG R00966; MetaNetX MNXR105142

Subsystem: Nucleotide salvage pathway